A KEGG organism pathway
Organism: Mucilaginibacter sp. 21P (Prokaryotes > Bacteria > Bacteroidota > Mucilaginibacter)
Projected from a reference pathway through KEGG orthologs, so not all of it need apply to this organism.
Only part of this genome's gene assignments is listed here.

Reactions
- UDP-N-acetyl-alpha-D-glucosamine => UDP-N-acetyl-3-(1-carboxyvinyl)-D-glucosamine. Phosphoenolpyruvate + UDP-N-acetyl-alpha-D-glucosamine <=> UDP-N-acetyl-3-(1-carboxyvinyl)-D-glucosamine + Orthophosphate (R00660, EC 2.5.1.7). Catalysed by UDP-N-acetylglucosamine 1-carboxyvinyltransferase: murA (INP83_10085).
- UDP-N-acetylmuramoyl-L-alanine => UDP-N-acetylmuramoyl-L-alanyl-D-glutamate. ATP + UDP-N-acetylmuramoyl-L-alanine + D-Glutamate <=> ADP + Orthophosphate + UDP-N-acetylmuramoyl-L-alanyl-D-glutamate (R02783, EC 6.3.2.9). Catalysed by UDP-N-acetylmuramoylalanine--D-glutamate ligase: murD (INP83_08540).
- MurAc(oyl-L-Ala-D-gamma-Glu-L-Lys-D-Ala-D-Ala)-diphospho-undecaprenol => Undecaprenyl-diphospho-N-acetylmuramoyl-(N-acetylglucosamine)-L-alanyl-gamma-D-glutamyl-L-lysyl-D-alanyl-D-alanine. MurAc(oyl-L-Ala-D-gamma-Glu-L-Lys-D-Ala-D-Ala)-diphospho-undecaprenol + UDP-N-acetyl-alpha-D-glucosamine <=> Undecaprenyl-diphospho-N-acetylmuramoyl-(N-acetylglucosamine)-L-alanyl-gamma-D-glutamyl-L-lysyl-D-alanyl-D-alanine + UDP (R05662, EC 2.4.1.227). Catalysed by UDP-N-acetylglucosamine--N-acetylmuramyl-(pentapeptide) pyrophosphoryl-undecaprenol N-acetylglucosamine transferase: murG (INP83_08550).
- Undecaprenyl-diphospho-N-acetylmuramoyl-L-alanyl-D-glutamyl-meso-2,6-diaminopimeloyl-D-alanyl-D-alanine => Undecaprenyl-diphospho-N-acetylmuramoyl-(N-acetylglucosamine)-L-alanyl-D-glutamyl-meso-2,6-diaminopimeloyl-D-alanyl-D-alanine. Undecaprenyl-diphospho-N-acetylmuramoyl-L-alanyl-D-glutamyl-meso-2,6-diaminopimeloyl-D-alanyl-D-alanine + UDP-N-acetyl-alpha-D-glucosamine <=> Undecaprenyl-diphospho-N-acetylmuramoyl-(N-acetylglucosamine)-L-alanyl-D-glutamyl-meso-2,6-diaminopimeloyl-D-alanyl-D-alanine + UDP (R05032, EC 2.4.1.227). Catalysed by UDP-N-acetylglucosamine--N-acetylmuramyl-(pentapeptide) pyrophosphoryl-undecaprenol N-acetylglucosamine transferase: murG.
- di-trans,poly-cis-Undecaprenol => di-trans,poly-cis-Undecaprenyl phosphate. ATP + di-trans,poly-cis-Undecaprenol <=> ADP + di-trans,poly-cis-Undecaprenyl phosphate (R05626, EC 2.7.1.66). Catalysed by undecaprenol kinase: INP83_06140.
- trans,trans-Farnesyl diphosphate => di-trans,poly-cis-Undecaprenyl diphosphate. trans,trans-Farnesyl diphosphate + 8 Isopentenyl diphosphate <=> di-trans,poly-cis-Undecaprenyl diphosphate + 8 Diphosphate (R06447, EC 2.5.1.31). Catalysed by undecaprenyl diphosphate synthase: INP83_19430.

Other genes on the map
- INP83_08545: FtsW\/RodA\/SpoVE family cell cycle protein [K03588; EC 2.4.99.28]
- mtgA (INP83_08950): peptidoglycan glycosyltransferase [K03814; EC 2.4.99.28]
- pbpC (INP83_16175): penicillin-binding protein 1C [K05367; EC 2.4.99.28]
- mrdA (INP83_19945): penicillin-binding protein 2 [K05515; EC 3.4.16.4]
- rodA (INP83_19940): peptidoglycan glycosyltransferase [K05837; EC 2.4.99.28]

The pathway described above: Peptidoglycan biosynthesis - Mucilaginibacter sp. 21P
KEGG pathway mug00550
Class: Metabolism > Glycan biosynthesis and metabolism
